One subsystem of filtered-Reactions.tbl (DriesClose/Validation-PaRMMoSaHN), a genome-scale metabolic model of an organism or community that the file does not name: 5 reactions and 5 genes.

1. 5-aminolevulinate hydro-lyase (adding 5-aminolevulinate and cyclizing; porphobilinogen-forming), EC 4.2.1.24
   2 5-Aminolevulinate => H+ + 2 H2O + Porphobilinogen  (cytosol)
   Genes: KMAKEL_00615

2. porphobilinogen:(4-[2-carboxyethyl]-3-[carboxymethyl]pyrrol-2-yl)methyltransferase (hydrolysing), EC 2.5.1.61, 4.3.1.8
   H2O + 4 Porphobilinogen => 4 NH3 + Hydroxymethylbilane  (cytosol)
   Genes: KMAKEL_00625

3. Hydroxymethylbilane hydro-lyase(cyclizing), EC 4.2.1.75
   Hydroxymethylbilane <=> H2O + UroporphyrinogenIII  (cytosol)
   Genes: KMAKEL_00620

4. (S)-4-Amino-5-oxopentanoate 4,5-aminomutase, EC 5.4.3.8
   5-Aminolevulinate <=> L-Glutamate1-semialdehyde  (cytosol)
   Genes: KMAKEL_00610

5. L-Glutamate:tRNA(Glu) ligase (AMP-forming), EC 6.1.1.17
   ATP + L-Glutamate + tRNA-Glu => H+ + AMP + PPi + L-Glutamyl-tRNA-Glu  (cytosol)
   Genes: KMAKEL_15505

Genes: KMAKEL_00615, KMAKEL_00625, KMAKEL_00610, KMAKEL_00620, KMAKEL_15505

Subsystem: tetrapyrrole biosynthesis I (from glutamate)